Cardiolipin Biosynthesis CL(10:0/12:0/16:0/a-21:0) (SMP0176557, PW178249)

Organism: Homo sapiens
Category: Metabolic

Summary
Cardiolipin (CL) is an important component of the inner mitochondrial membrane where it constitutes about 20% of the total lipid composition. It is essential for the optimal function of numerous enzymes that are involved in mitochondrial energy metabolism (Wikipedia). Cardiolipin biosynthesis occurs mainly in the mitochondria, but there also exists an alternative synthesis route for CDP-diacylglycerol that takes place in the endoplasmic reticulum. This second route may supplement this pathway. All membrane-localized enzymes are coloured dark green in the image. First, dihydroxyacetone phosphate (or glycerone phosphate) from glycolysis is used by the cytosolic enzyme glycerol-3-phosphate dehydrogenase [NAD(+)] to synthesize sn-glycerol 3-phosphate. Second, the mitochondrial outer membrane enzyme glycerol-3-phosphate acyltransferase esterifies an acyl-group to the sn-1 position of sn-glycerol 3-phosphate to form 1-acyl-sn-glycerol 3-phosphate (lysophosphatidic acid or LPA). Third, the enzyme 1-acyl-sn-glycerol-3-phosphate acyltransferase converts LPA into phosphatidic acid (PA or 1,2-diacyl-sn-glycerol 3-phosphate) by esterifying an acyl-group to the sn-2 position of the glycerol backbone. PA is then transferred to the inner mitochondrial membrane to continue cardiolipin synthesis. Fourth, magnesium-dependent phosphatidate cytidylyltransferase catalyzes the conversion of PA into CDP-diacylglycerol. Fifth, CDP-diacylglycerol--glycerol-3-phosphate 3-phosphatidyltransferase synthesizes phosphatidylglycerophosphate (PGP). Sixth, phosphatidylglycerophosphatase and protein-tyrosine phosphatase dephosphorylates PGP to form phosphatidylglycerol (PG). Last, cardiolipin synthase catalyzes the synthesis of cardiolipin by transferring a phosphatidyl group from a second CDP-diacylglycerol to PG. It requires a divalent metal cation cofactor.

Reactions among these elements
1. Dihydroxyacetone phosphate + NADH => Glycerol 3-phosphate + NAD; enzyme: Glycerol-3-phosphate dehydrogenase [NAD(+)], cytoplasmic (GPD1)
2. Decanoyl-CoA + Glycerol 3-phosphate => Coenzyme A + LysoPA(10:0/0:0); enzyme: Glycerol-3-phosphate acyltransferase (GPAM), glycerol-3-phosphate acyltransferase
3. LysoPA(10:0/0:0) + Lauroyl-CoA => Coenzyme A + PA(10:0/12:0); enzyme: 1-Acyl-sn-glycerol-3-phosphate acyltransferase epsilon

Proteins
Glycerol-3-phosphate dehydrogenase [NAD(+)], cytoplasmic (GPD1, P21695); 1-Acyl-sn-glycerol-3-phosphate acyltransferase epsilon (AGPAT5, Q9NUQ2); Phosphatidate cytidylyltransferase 2 (CDS2, O95674); CDP-diacylglycerol--glycerol-3-phosphate 3-phosphatidyltransferase, mitochondrial (PGS1, Q32NB8); Phosphatidylglycerophosphatase and protein-tyrosine phosphatase 1 (PTPMT1, Q8WUK0); Cardiolipin synthase (CRLS1, Q9UJA2); Glycerol-3-phosphate acyltransferase

Genes in the diagram
GPAM

Metabolites
CDP-DG(10:0/12:0); Coenzyme A; Cytidine monophosphate; Cytidine triphosphate; Decanoyl-CoA; Dihydroxyacetone phosphate; Glycerol 3-phosphate; Hydrogen Ion; Lauroyl-CoA; LysoPA(10:0/0:0); NAD; NADH; PA(10:0/12:0); PG(16:0/16:0); PGP(10:0/12:0); Phosphate; Pyrophosphate; Water

References
PMID 16678169, PMID 21173190, PMID 22409430, PMID 18238778, PMID 24549054, PMID 7772607, PMID 14702039, PMID 17974005